Squalene and cholesterol synthesis in Enterococcus faecium UAA1484
Subsystem of AGORA2 Enterococcus faecium UAA1484, a genome-scale metabolic model of Enterococcus faecium UAA1484, version 2.01. It holds 5 reactions and 5 genes.

reaction | equation | compartment | EC | gene rule | PMID
HMGCOAS: Hydroxymethylglutaryl CoA synthase | CoA + H+ + Hydroxymethylglutaryl-CoA ⇌ Acetoacetyl-CoA + Acetyl-CoA + H2O | cytosol | 2.3.3.10 | UA7_RS05425 | -
MEVK1c: Mevalonate Kinase (ATP) Cytosol | ATP + (R)-mevalonate → (R)-5-phosphonatomevalonate(3-) + ADP + H+ | cytosol | - | UA7_RS01185 | -
PMEVKc: Phosphomevalonate Kinase, Cytosol | (R)-5-phosphonatomevalonate(3-) + ATP → (R)-5-Diphosphomevalonate + ADP | cytosol | - | UA7_RS01175 | -
DPMVDc: Diphosphomevalonate Decarboxylase, Cytosol | (R)-5-Diphosphomevalonate + ATP → ADP + CO2 + Isopentenyl diphosphate + phosphate | cytosol | - | UA7_RS01180 | -
IPDDI: Isopentenyl-Diphosphate D-Isomerase | Isopentenyl diphosphate ⇌ Dimethylallyl diphosphate | cytosol | 5.3.3.2 | UA7_RS01170 | -